Transport, Golgi Apparatus in Komagataella pastoris
Subsystem of Pichia pastoris genome-scale metabolic model (EricAntonGarcia/AlgorithmsRPP), a genome-scale metabolic model of Komagataella pastoris. It holds 13 reactions and 2 genes.

1. m7masnB transport from endoplasmic reticulum to Golgi apparatus (M7MASNBterg)
   g10694 [endoplasmic Reticulum] <-> g10694 [Golgi Apparatus]

2. O-linked mannosyl transport, Golgi (OGLYCOStg)
   (man)1 (ser/thr)1 [endoplasmic Reticulum] <-> (man)1 (ser/thr)1 [Golgi Apparatus]

3. Chitin transport, Golgi (CHITINtg)
   chitin (monomer) [Golgi Apparatus] <-> chitin (monomer) [cytosol]

4. Mannan transport into Golgi (MANNANtg)
   Mannan [cytosol] <-> Mannan [Golgi Apparatus]

5. GDP intracellular transport (GDPtg)
   GDP [Golgi Apparatus] <-> GDP [cytosol]

6. GDP-mannose antiport (GDPMANNtg)
   GMP [Golgi Apparatus] + gdp-d-mannose [cytosol] -> GMP [cytosol] + gdp-d-mannose [Golgi Apparatus]
   Genes: PAS_chr3_0916

7. UDPgalactose transport (Golgi apparatus) (UDPGALt2g)
   udpgalactose [cytosol] -> udpgalactose [Golgi Apparatus]
   Genes: PAS_chr2-1_0692

8. Orthophosphate golgi transport (PIt2g)
   h+ [cytosol] + phosphate [cytosol] <-> phosphate [Golgi Apparatus] + h+ [Golgi Apparatus]

9. ADP-ATP golgi transport (ATPtg_H)
   ATP [cytosol] + ADP [Golgi Apparatus] + h+ [Golgi Apparatus] <-> h+ [cytosol] + ADP [cytosol] + ATP [Golgi Apparatus]

10. CO2 Golgi transport (CO2tg)
   CO2 [cytosol] <-> CO2 [Golgi Apparatus]

11. phosphatidylethanolamine Golgi transport, yeast-specific (PEtg_SC)
   phosphatidylethanolamine, yeast-specific [cytosol] <-> phosphatidylethanolamine, yeast-specific [Golgi Apparatus]

12. phosphatidylserine Golgi transport, yeast-specific (PStg_SC)
   phosphatidylserine, yeast-specific [cytosol] <-> phosphatidylserine, yeast-specific [Golgi Apparatus]

13. Water transport into golgi (H2Otg)
   H2O [cytosol] <-> H2O [Golgi Apparatus]

Genes: PAS_chr3_0916, PAS_chr2-1_0692